AGORA2 Acinetobacter baumannii AB 515 8: CoA synthesis
Organism: Acinetobacter baumannii AB 515 8
11 reactions and 8 genes.

- apoprotein + CoA => acyl carrier protein + H+ + adenosine 3,5-bismonophosphate(4-) in the cytosol. acyl-carrier protein synthase (EC 2.7.8.7), no gene assigned.
- 3-methyl-2-oxobutanoate + H2O + 5,10-Methylenetetrahydrofolate => 2-Dehydropantoate + 5,6,7,8-Tetrahydrofolate in the cytosol. 3-methyl-2-oxobutanoate hydroxymethyltransferase (EC 2.1.2.11), encoded by 1221265.3.2845.peg.
- 2-Dehydropantoate + H+ + NADPH <=> NADP+ + (R)-Pantoate in the cytosol. 2 dehydropantoate 2 reductase (EC 1.1.1.169), encoded by B761_RS0105485.
- beta-alanine + ATP + (R)-Pantoate => AMP + H+ + (R)-Pantothenate + Diphosphate in the cytosol. pantothenate synthase (EC 6.3.2.1), encoded by 1221265.3.2844.peg.
- ATP + (R)-Pantothenate => D-4-Phosphopantothenate + ADP + H+ in the cytosol. Pantothenate Kinase (EC 2.7.1.33), encoded by 1221265.3.75_9.peg.
- D-4-Phosphopantothenate + ATP + L-cysteine => N-((R)-4-Phosphopantothenoyl)-L-cysteine + AMP + H+ + Diphosphate in the cytosol. Phosphopantothenate-Cysteine Ligase (EC 6.3.2.-, 6.3.2.5), encoded by B761_RS0117225.
- N-((R)-4-Phosphopantothenoyl)-L-cysteine + H+ => CO2 + Pantetheine 4-phosphate in the cytosol. Phosphopantothenoylcysteine Decarboxylase (EC 4.1.1.36), encoded by 1221265.3.3250.peg.
- ATP + H+ + Pantetheine 4-phosphate => Dephospho-CoA + Diphosphate in the cytosol. Phosphopantetheine Adenylyltransferase (Ec 2.7.7.3), encoded by 1221265.3.29_15.peg.
- ATP + Dephospho-CoA => ADP + CoA + H+ in the cytosol. Dephospho Coenzyme A Kinase (EC 2.7.1.24), encoded by 1221265.3.3696_12.peg.
- ATP + pantetheine <=> ADP + H+ + Pantetheine 4-phosphate in the cytosol. ATP:Pantothenate 4-Phosphotransferase (EC 2.7.1.33), encoded by 1221265.3.75_9.peg.
- D-4-Phosphopantothenate + CTP + L-cysteine => N-((R)-4-Phosphopantothenoyl)-L-cysteine + CMP + H+ + Diphosphate in the cytosol. (R)-4-Phosphopantothenate:L-Cysteine Ligase Ec:6.3.2.5, encoded by 1221265.3.3250.peg.

Genes: 1221265.3.3696_12.peg, B761_RS0105485, 1221265.3.2845.peg, 1221265.3.2844.peg, 1221265.3.75_9.peg, 1221265.3.3250.peg, B761_RS0117225, 1221265.3.29_15.peg